Folate biosynthesis in an organism or community that the file does not name
Subsystem of GFM_TBhypometabat2152_SEED_model (celawson87/reverseEcology), a genome-scale metabolic model of an organism or community that the file does not name. It holds 10 reactions and 5 genes.
The model file names no subsystems; reactions are grouped by the subsystem or pathway that their identifiers have in BiGG, VMH, KEGG or MetaCyc, so a group may be only a fragment of its pathway.

- H2O + GTP -> Formamidopyrimidine nucleoside triphosphate in the cytosol_0. GTP 7,8-8,9-dihydrolase (EC 3.5.4.16), encoded by kb|g.234891.CDS.832.
- H2O + Formamidopyrimidine nucleoside triphosphate <-> H+ + 2,5-Diaminopyrimidine nucleoside triphosphate + Formate in the cytosol_0. Formamidopyrimidine nucleoside triphosphate 7,8-8,9-dihydrolase (EC 3.5.4.16), encoded by kb|g.234891.CDS.832.
- 2,5-Diaminopyrimidine nucleoside triphosphate <-> 2,5-Diamino-6-(5'-triphosphoryl-3',4'-trihydroxy-2'-oxopentyl)- amino-4-oxopyrimidine in the cytosol_0. GTP 7,8-8,9-dihydrolase (EC 6.-.-.-), encoded by kb|g.234891.CDS.832.
- 2,5-Diamino-6-(5'-triphosphoryl-3',4'-trihydroxy-2'-oxopentyl)- amino-4-oxopyrimidine -> H2O + 7,8-Dihydroneopterin 3'-triphosphate in the cytosol_0. 2-Amino-4-hydroxy-6-(erythro-1,2,3-trihydroxypropyl) (EC 3.5.4.16), encoded by kb|g.234891.CDS.832.
- ATP + Tetrahydrofolate + L-Glutamate -> H+ + Phosphate + THF-L-glutamate + ADP in the cytosol_0. Tetrahydrofolate:L-glutamate gamma-ligase (ADP-forming) (EC 6.3.2.17), encoded by kb|g.234891.CDS.795 and kb|g.234891.CDS.795.
- Dihydroneopterin <-> 6-hydroxymethyl dihydropterin + Glycolaldehyde in the cytosol_0. 2-Amino-4-hydroxy-6-(D-erythro-1,2,3-trihydroxypropyl)-7,8- (EC 4.1.2.25), encoded by kb|g.234891.CDS.834.
- 6-hydroxymethyl dihydropterin + ABEE <-> Dihydropteroate + H2O in the cytosol_0. 2-Amino-4-hydroxy-6-hydroxymethyl-7,8-dihydropteridine:4- (EC 2.5.1.15), encoded by kb|g.234891.CDS.833.
- Dihydropteroate + ATP + L-Glutamate -> H+ + Dihydrofolate + Phosphate + ADP in the cytosol_0. 7,8-dihydropteroate:L-glutamate ligase (ADP-forming) (EC 6.3.2.17), encoded by kb|g.234891.CDS.795 and kb|g.234891.CDS.795.
- 6-hydroxymethyl dihydropterin + ATP <-> AMP + 2-Amino-4-hydroxy-6-hydroxymethyl-7-8-dihydropteridinediphosphate in the cytosol_0. ATP:2-amino-4-hydroxy-6-hydroxymethyl-7,8-dihydropteridine (EC 2.7.6.3), encoded by kb|g.234891.CDS.835.
- 2-Amino-4-hydroxy-6-hydroxymethyl-7-8-dihydropteridinediphosphate + ABEE -> Dihydropteroate + PPi in the cytosol_0. 2-Amino-4-hydroxy-6-hydroxymethyl-7,8-dihydropteridine- (EC 2.5.1.15), encoded by kb|g.234891.CDS.833.

Genes: kb|g.234891.CDS.832, kb|g.234891.CDS.795, kb|g.234891.CDS.833, kb|g.234891.CDS.834, kb|g.234891.CDS.835